Cardiolipin Biosynthesis CL(i-13:0/18:2(9Z,11Z)/i-22:0/i-19:0) (SMP0055239, PW056147)

Organism: Homo sapiens
Category: Disease

Summary:
Cardiolipin (CL) is an important component of the inner mitochondrial membrane where it constitutes about 20% of the total lipid composition. It is essential for the optimal function of numerous enzymes that are involved in mitochondrial energy metabolism. (Wikipedia) Cardiolipin biosynthesis occurs mainly in the mitochondria, but there also exists an alternative synthesis route for CDP-diacylglycerol that takes place in the endoplasmic reticulum. This second route may supplement this pathway. All membrane-localized enzymes are coloured dark green in the image. First, dihydroxyacetone phosphate (or glycerone phosphate) from glycolysis is used by the cytosolic enzyme glycerol-3-phosphate dehydrogenase [NAD(+)] to synthesize sn-glycerol 3-phosphate. Second, the mitochondrial outer membrane enzyme glycerol-3-phosphate acyltransferase esterifies an acyl-group to the sn-1 position of sn-glycerol 3-phosphate to form 1-acyl-sn-glycerol 3-phosphate (lysophosphatidic acid or LPA). Third, the enzyme 1-acyl-sn-glycerol-3-phosphate acyltransferase converts LPA into phosphatidic acid (PA or 1,2-diacyl-sn-glycerol 3-phosphate) by esterifying an acyl-group to the sn-2 position of the glycerol backbone. PA is then transferred to the inner mitochondrial membrane to continue cardiolipin synthesis. Fourth, magnesium-dependent phosphatidate cytidylyltransferase catalyzes the conversion of PA into CDP-diacylglycerol. Fifth, CDP-diacylglycerol--glycerol-3-phosphate 3-phosphatidyltransferase synthesizes phosphatidylglycerophosphate (PGP). Sixth, phosphatidylglycerophosphatase and protein-tyrosine phosphatase dephosphorylates PGP to form phosphatidylglycerol (PG). Last, cardiolipin synthase catalyzes the synthesis of cardiolipin by transferring a phosphatidyl group from a second CDP-diacylglycerol to PG. It requires a divalent metal cation cofactor. Newly synthesized cardiolipins undergo remodeling, a process carried out by the enzyme tafazzin. A mutated tafazzin gene disrupts this post-synthetic remodeling and causes Barth syndrome (BTHS), an X-linked human disease (PMID: 16973164). BTHS patients seem to lack acyl specificity and consequently, many potential cardiolipin species can exist (PMID: 16226238).

Reactions:
1. NADH + Dihydroxyacetone phosphate + Hydrogen Ion => NAD + Glycerol 3-phosphate; catalysed by Glycerol-3-phosphate dehydrogenase [NAD(+)], cytoplasmic (GPD1)
2. Isotridecanoyl-CoA + Glycerol 3-phosphate => Coenzyme A + LPA(i-13:0/0:0); catalysed by Glycerol-3-phosphate acyltransferase 1, mitochondrial (GPAM)
3. LPA(i-13:0/0:0) + (9Z,11Z)-Octadecadienoyl-CoA => PA(i-13:0/18:2(9Z,11Z)) + Coenzyme A; catalysed by 1-acyl-sn-glycerol-3-phosphate acyltransferase epsilon (AGPAT5)
4. PA(i-13:0/18:2(9Z,11Z)) + Cytidine triphosphate => CDP-DG(i-13:0/18:2(9Z,11Z)) + Pyrophosphate; catalysed by Phosphatidate cytidylyltransferase 2 (CDS2); EC 2.7.7.41
5. CDP-DG(i-13:0/18:2(9Z,11Z)) + Glycerol 3-phosphate => Cytidine monophosphate + PGP(i-13:0/18:2(9Z,11Z)); catalysed by CDP-diacylglycerol--glycerol-3-phosphate 3-phosphatidyltransferase, mitochondrial (PGS1); EC 2.7.8.5
6. Water + PGP(i-13:0/18:2(9Z,11Z)) => PG(i-13:0/18:2(9Z,11Z)) + Phosphate; catalysed by Phosphatidylglycerophosphatase and protein-tyrosine phosphatase 1 (PTPMT1)
7. PG(i-13:0/18:2(9Z,11Z)) + CDP-DG(i-22:0/i-19:0) => Cytidine monophosphate + CL(i-13:0/18:2(9Z,11Z)/i-22:0/i-19:0); catalysed by Cardiolipin synthase (CRLS1)

Linked pathways:
Glycolysis via Dihydroxyacetone phosphate

Proteins:
Phosphatidate cytidylyltransferase 2 (CDS2, O95674); Cardiolipin synthase (CRLS1, Q9UJA2); CDP-diacylglycerol--glycerol-3-phosphate 3-phosphatidyltransferase, mitochondrial (PGS1, Q32NB8); Glycerol-3-phosphate acyltransferase 1, mitochondrial (GPAM, Q9HCL2); Glycerol-3-phosphate dehydrogenase [NAD(+)], cytoplasmic (GPD1, P21695); Phosphatidylglycerophosphatase and protein-tyrosine phosphatase 1 (PTPMT1, Q8WUK0); 1-acyl-sn-glycerol-3-phosphate acyltransferase epsilon (AGPAT5, Q9NUQ2)

Metabolites:
(9Z,11Z)-Octadecadienoyl-CoA; CDP-DG(i-13:0/18:2(9Z,11Z)); CDP-DG(i-22:0/i-19:0); CL(i-13:0/18:2(9Z,11Z)/i-22:0/i-19:0); Coenzyme A; Cytidine monophosphate; Cytidine triphosphate; Dihydroxyacetone phosphate; Glycerol 3-phosphate; Hydrogen Ion; Isotridecanoyl-CoA; LPA(i-13:0/0:0); NAD; NADH; PA(i-13:0/18:2(9Z,11Z)); PG(i-13:0/18:2(9Z,11Z)); PGP(i-13:0/18:2(9Z,11Z)); Phosphate; Pyrophosphate; Water

References:
PMID 16678169, PMID 21173190, PMID 22409430, PMID 18238778, PMID 16460752, PMID 24549054, PMID 7772607, PMID 14702039, PMID 17974005